AGORA2 Escherichia coli EC1847: Fatty acid synthesis
Organism: Escherichia coli EC1847
132 reactions and 13 genes.

- 10-methyl-trans-undec-2-enoyl-ACP + H+ + NADH → 10-methyl-undecanoyl-ACP + NAD+ in the cytosol. 10-methyl-trans-undec-2-enoyl-ACPNAD+ oxidoreductase (A-specific) (EC 1.3.1.9), encoded by BE12_RS16850.
- 10-methyl-undecanoyl-ACP + H+ + Malonyl-[acyl-carrier protein] → 12-methyl-3-oxo-tridecanoyl-ACP + acyl carrier protein + CO2 in the cytosol. 10-methyl-undecanoyl-ACPmalonyl-[acyl-carrier-protein] C-acyltransferase (decarboxylating) (EC 2.3.1.41), encoded by (BE12_RS19370 or BE12_RS18530) and BE12_RS18550.
- 12-methyl-3-oxo-tridecanoyl-ACP + H+ + NADPH ⇌ 12-methyl-3-hydroxy-tridecanoyl-ACP + NADP+ in the cytosol. 12-methyl-3-oxo-tridecanoyl-ACPNADP+ oxidoreductase (EC 1.1.1.100), encoded by BE12_RS18540 or BE12_RS19390.
- acyl carrier protein + CO2 + H2O + Myristoyl-ACP (n-C14:0ACP) + 2 NADP+ → Dodecanoyl-ACP (n-C12:0ACP) + 3 H+ + Malonyl-[acyl-carrier protein] + 2 NADPH in the cytosol. Fatty-acyl-ACP synthase (n-C14:0ACP), reversed, no gene assigned.
- Dodecanoyl-ACP (n-C12:0ACP) + H+ + Malonyl-[acyl-carrier protein] → 3-Oxotetradecanoyl-[acyl-carrier protein] + acyl carrier protein + CO2 in the cytosol. 3-oxoacyl-[acyl-carrier-protein] synthase (n-C14:0) (EC 2.3.1.41), encoded by ((BE12_RS19370 or BE12_RS18530) and BE12_RS18550) or BE12_RS11005.
- 3-Oxotetradecanoyl-[acyl-carrier protein] + H+ + NADPH ⇌ (R)-3-Hydroxytetradecanoyl-[acyl-carrier protein] + NADP+ in the cytosol. 3-oxoacyl-[acyl-carrier-protein] reductase (n-C14:0) (EC 1.1.1.100), encoded by BE12_RS19390 or BE12_RS18540.
- (R)-3-Hydroxytetradecanoyl-[acyl-carrier protein] → H2O + trans-Tetradec-2-enoyl-[acyl-carrier protein] in the cytosol. 3-hydroxyacyl-[acyl-carrier-protein] dehydratase (n-C14:0) (EC 4.2.1.59), no gene assigned.
- H+ + NADH + trans-Tetradec-2-enoyl-[acyl-carrier protein] → Myristoyl-ACP (n-C14:0ACP) + NAD+ in the cytosol. enoyl-[acyl-carrier-protein] reductase (NADH) (n-C14:0) (EC 1.3.1.9), encoded by BE12_RS16850.
- H+ + Malonyl-[acyl-carrier protein] + Myristoyl-ACP (n-C14:0ACP) → 3-Oxohexadecanoyl-[acyl-carrier protein] + acyl carrier protein + CO2 in the cytosol. 3-oxoacyl-[acyl-carrier-protein] synthase (n-C16:0) (EC 2.3.1.41), encoded by ((BE12_RS18530 or BE12_RS19370) and BE12_RS18550) or BE12_RS11005.
- 3-Oxohexadecanoyl-[acyl-carrier protein] + H+ + NADPH ⇌ R-3-hydroxypalmitoyl-[acyl-carrier protein] + NADP+ in the cytosol. 3-oxoacyl-[acyl-carrier-protein] reductase (n-C16:0) (EC 1.1.1.100), encoded by BE12_RS18540 or BE12_RS19390.
- R-3-hydroxypalmitoyl-[acyl-carrier protein] → H2O + trans-Hexadec-2-enoyl-[acyl-carrier protein] in the cytosol. 3-hydroxyacyl-[acyl-carrier-protein] dehydratase (n-C16:0) (EC 4.2.1.59), no gene assigned.
- H+ + NADH + trans-Hexadec-2-enoyl-[acyl-carrier protein] → NAD+ + Palmitoyl-ACP (n-C16:0ACP) in the cytosol. enoyl-[acyl-carrier-protein] reductase (NADH) (n-C16:0) (EC 1.3.1.9), encoded by BE12_RS16850.
- H+ + Malonyl-[acyl-carrier protein] + Palmitoyl-ACP (n-C16:0ACP) → 3-Oxooctadecanoyl-[acyl-carrier protein] + acyl carrier protein + CO2 in the cytosol. 3-oxoacyl-[acyl-carrier-protein] synthase (n-C18:0) (EC 2.3.1.41), encoded by (BE12_RS18530 or BE12_RS19370) and BE12_RS18550.
- 3-Oxooctadecanoyl-[acyl-carrier protein] + H+ + NADPH ⇌ (R)-3-Hydroxyoctadecanoyl-[acyl-carrier protein] + NADP+ in the cytosol. 3-oxoacyl-[acyl-carrier-protein] reductase (n-C18:0) (EC 1.1.1.100), encoded by BE12_RS19390 or BE12_RS18540.
- (R)-3-Hydroxyoctadecanoyl-[acyl-carrier protein] → H2O + trans-octadec-2-enoyl-[acyl-carrier protein] in the cytosol. 3-hydroxyacyl-[acyl-carrier-protein] dehydratase (n-C18:0) (EC 4.2.1.59), no gene assigned.
- H+ + NADH + trans-octadec-2-enoyl-[acyl-carrier protein] → NAD+ + Octadecanoyl-ACP (n-C18:0ACP) in the cytosol. enoyl-[acyl-carrier-protein] reductase (NADH) (n-C18:0) (EC 1.3.1.9), encoded by BE12_RS16850.
- H+ + Malonyl-[acyl-carrier protein] + Octanoyl-ACP (n-C8:0ACP) → 3-Oxodecanoyl-[acyl-carrier protein] + acyl carrier protein + CO2 in the cytosol. 3-oxoacyl-[acyl-carrier-protein] synthase (n-C10:0) (EC 2.3.1.41), encoded by (BE12_RS18550 and (BE12_RS18530 or BE12_RS19370)) or BE12_RS11005.
- 3-Oxodecanoyl-[acyl-carrier protein] + H+ + NADPH ⇌ (R)-3-Hydroxydecanoyl-[acyl-carrier protein] + NADP+ in the cytosol. 3-oxoacyl-[acyl-carrier-protein] reductase (n-C10:0) (EC 1.1.1.100), encoded by BE12_RS19390 or BE12_RS18540.
- (R)-3-Hydroxydecanoyl-[acyl-carrier protein] → H2O + trans-Dec-2-enoyl-[acyl-carrier protein] in the cytosol. 3-hydroxyacyl-[acyl-carrier-protein] dehydratase (n-C10:0) (EC 4.2.1.59), no gene assigned.
- H+ + NADH + trans-Dec-2-enoyl-[acyl-carrier protein] → Decanoyl-ACP (n-C10:0ACP) + NAD+ in the cytosol. enoyl-[acyl-carrier-protein] reductase (NADH) (n-C10:0) (EC 1.3.1.9), encoded by BE12_RS16850.
- Decanoyl-ACP (n-C10:0ACP) + H+ + Malonyl-[acyl-carrier protein] → 3-Oxododecanoyl-[acyl-carrier protein] + acyl carrier protein + CO2 in the cytosol. 3-oxoacyl-[acyl-carrier-protein] synthase (n-C12:0) (EC 2.3.1.41), encoded by (BE12_RS18550 and (BE12_RS19370 or BE12_RS18530)) or BE12_RS11005.
- 3-Oxododecanoyl-[acyl-carrier protein] + H+ + NADPH ⇌ (R)-3-Hydroxydodecanoyl-[acyl-carrier protein] + NADP+ in the cytosol. 3-oxoacyl-[acyl-carrier-protein] reductase (n-C12:0) (EC 1.1.1.100), encoded by BE12_RS18540 or BE12_RS19390.
- (R)-3-Hydroxydodecanoyl-[acyl-carrier protein] → H2O + trans-Dodec-2-enoyl-[acyl-carrier protein] in the cytosol. 3-hydroxyacyl-[acyl-carrier-protein] dehydratase (n-C12:0) (EC 4.2.1.59), no gene assigned.
- H+ + NADH + trans-Dodec-2-enoyl-[acyl-carrier protein] → Dodecanoyl-ACP (n-C12:0ACP) + NAD+ in the cytosol. enoyl-[acyl-carrier-protein] reductase (NADH) (n-C12:0) (EC 1.3.1.9), encoded by BE12_RS16850.
- 10-methyl-dodecanoyl-ACP + H+ + Malonyl-[acyl-carrier protein] → 12-methyl-3-oxo-tetra-decanoyl-ACP + acyl carrier protein + CO2 in the cytosol. 10-methyl-dodecanoyl-ACPmalonyl-[acyl-carrier-protein] C-acyltransferase (decarboxylating) (EC 2.3.1.41), encoded by (BE12_RS19370 or BE12_RS18530) and BE12_RS18550.
- 12-methyl-3-oxo-tetra-decanoyl-ACP + H+ + NADPH ⇌ 12-methyl-3-hydroxy-tetra-decanoyl-ACP + NADP+ in the cytosol. 12-methyl-3-oxo-tetra-decanoyl-ACPNADP+ oxidoreductase (EC 1.1.1.100), encoded by BE12_RS19390 or BE12_RS18540.
- 12-methyl-3-hydroxy-tetra-decanoyl-ACP → 12-methyl-trans-tetra-dec-2-enoyl-ACP + H2O in the cytosol. 12-methyl-3-hydroxy-tetra-decanoyl-ACP hydro-lyase (EC 4.2.1.59), no gene assigned.
- 12-methyl-trans-tetra-dec-2-enoyl-ACP + H+ + NADH → 12-methyl-tetra-decanoyl-ACP + NAD+ in the cytosol. 12-methyl-trans-tetra-dec-2-enoyl-ACPNAD+ oxidoreductase (A-specific) (EC 1.3.1.9), encoded by BE12_RS16850.
- 12-methyl-tetra-decanoyl-ACP + H+ + Malonyl-[acyl-carrier protein] → 14-methyl-3-oxo-hexa-decanoyl-ACP + acyl carrier protein + CO2 in the cytosol. 12-methyl-tetra-decanoyl-ACPmalonyl-[acyl-carrier-protein] C-acyltransferase (decarboxylating) (EC 2.3.1.41), encoded by (BE12_RS19370 or BE12_RS18530) and BE12_RS18550.
- 14-methyl-3-oxo-hexa-decanoyl-ACP + H+ + NADPH ⇌ 14-methyl-3-hydroxy-hexa-decanoyl-ACP + NADP+ in the cytosol. 14-methyl-3-oxo-hexa-decanoyl-ACPNADP+ oxidoreductase (EC 1.1.1.100), encoded by BE12_RS19390 or BE12_RS18540.
- 14-methyl-3-hydroxy-hexa-decanoyl-ACP → 14-methyl-trans-hexa-dec-2-enoyl-ACP + H2O in the cytosol. 14-methyl-3-hydroxy-hexa-decanoyl-ACP hydro-lyase (EC 4.2.1.59), no gene assigned.
- 14-methyl-trans-hexa-dec-2-enoyl-ACP + H+ + NADH → 14-methyl-hexa-decanoyl-ACP + NAD+ in the cytosol. 14-methyl-trans-hexa-dec-2-enoyl-ACPNAD+ oxidoreductase (A-specific) (EC 1.3.1.9), encoded by BE12_RS16850.
- 11-methyl-dodecanoyl-ACP + H+ + Malonyl-[acyl-carrier protein] → 13-methyl-3-oxo-tetra-decanoyl-ACP + acyl carrier protein + CO2 in the cytosol. 11-methyl-dodecanoyl-ACPmalonyl-[acyl-carrier-protein] C-acyltransferase (decarboxylating) (EC 2.3.1.41), encoded by (BE12_RS18530 or BE12_RS19370) and BE12_RS18550.
- 13-methyl-3-oxo-tetra-decanoyl-ACP + H+ + NADPH ⇌ 13-methyl-3-hydroxy-tetra-decanoyl-ACP + NADP+ in the cytosol. 13-methyl-3-oxo-tetra-decanoyl-ACPNADP+ oxidoreductase (EC 1.1.1.100), encoded by BE12_RS19390 or BE12_RS18540.
- 13-methyl-3-hydroxy-tetra-decanoyl-ACP → 13-methyl-trans-tetra-dec-2-enoyl-ACP + H2O in the cytosol. 13-methyl-3-hydroxy-tetra-decanoyl-ACP hydro-lyase (EC 4.2.1.59), no gene assigned.
- 13-methyl-trans-tetra-dec-2-enoyl-ACP + H+ + NADH → 13-methyl-tetra-decanoyl-ACP + NAD+ in the cytosol. 13-methyl-trans-tetra-dec-2-enoyl-ACPNAD+ oxidoreductase (A-specific) (EC 1.3.1.9), encoded by BE12_RS16850.
- 13-methyl-tetra-decanoyl-ACP + H+ + Malonyl-[acyl-carrier protein] → 15-methyl-3-oxo-hexa-decanoyl-ACP + acyl carrier protein + CO2 in the cytosol. 13-methyl-tetra-decanoyl-ACPmalonyl-[acyl-carrier-protein] C-acyltransferase (decarboxylating) (EC 2.3.1.41), encoded by (BE12_RS18530 or BE12_RS19370) and BE12_RS18550.
- 15-methyl-3-oxo-hexa-decanoyl-ACP + H+ + NADPH ⇌ 15-methyl-3-hydroxy-hexa-decanoyl-ACP + NADP+ in the cytosol. 15-methyl-3-oxo-hexa-decanoyl-ACPNADP+ oxidoreductase (EC 1.1.1.100), encoded by BE12_RS19390 or BE12_RS18540.
- 15-methyl-3-hydroxy-hexa-decanoyl-ACP → 15-methyl-trans-hexa-dec-2-enoyl-ACP + H2O in the cytosol. 15-methyl-3-hydroxy-hexa-decanoyl-ACP hydro-lyase (EC 4.2.1.59), no gene assigned.
- 15-methyl-trans-hexa-dec-2-enoyl-ACP + H+ + NADH → 15-methyl-hexa-decanoyl-ACP + NAD+ in the cytosol. 15-methyl-trans-hexa-dec-2-enoyl-ACPNAD+ oxidoreductase (A-specific) (EC 1.3.1.9), encoded by BE12_RS16850.
- 12-methyl-tridecanoyl-ACP + H+ + Malonyl-[acyl-carrier protein] → 14-methyl-3-oxo-pentadecanoyl-ACP + acyl carrier protein + CO2 in the cytosol. 12-methyl-tridecanoyl-ACPmalonyl-[acyl-carrier-protein] C-acyltransferase (decarboxylating) (EC 2.3.1.41), encoded by BE12_RS18550 and (BE12_RS19370 or BE12_RS18530).
- 14-methyl-3-oxo-pentadecanoyl-ACP + H+ + NADPH ⇌ 14-methyl-3-hydroxy-pentadecanoyl-ACP + NADP+ in the cytosol. 14-methyl-3-oxo-pentadecanoyl-ACPNADP+ oxidoreductase (EC 1.1.1.100), encoded by BE12_RS19390 or BE12_RS18540.
- 2-methylpropionyl-ACP,isobutyryl-ACP + H+ + Malonyl-[acyl-carrier protein] → 4-methyl-3-oxo-pentanoyl-ACP + acyl carrier protein + CO2 in the cytosol. 2-methylpropionyl-ACPmalonyl-[acyl-carrier-protein] C-acyltransferase (decarboxylating) (EC 2.3.1.41), encoded by BE12_RS18550 and (BE12_RS19370 or BE12_RS18530).
- 4-methyl-3-oxo-pentanoyl-ACP + H+ + NADPH ⇌ 4-methyl-3-hydroxy-pentanoyl-ACP + NADP+ in the cytosol. 4-methyl-3-oxo-pentanoyl-ACPNADP+ oxidoreductase (EC 1.1.1.100), encoded by BE12_RS18540 or BE12_RS19390.
- 3-methylbutanoyl-ACP,isovaleryl-ACP + H+ + Malonyl-[acyl-carrier protein] → 5-methyl-3-oxo-hexanoyl-ACP + acyl carrier protein + CO2 in the cytosol. 3-methylbutanoyl-ACPmalonyl-[acyl-carrier-protein] C-acyltransferase (decarboxylating) (EC 2.3.1.41), encoded by BE12_RS18550 and (BE12_RS18530 or BE12_RS19370).
- 5-methyl-3-oxo-hexanoyl-ACP + H+ + NADPH ⇌ 5-methyl-3-hydroxy-hexanoyl-ACP + NADP+ in the cytosol. 5-methyl-3-oxo-hexanoyl-ACPNADP+ oxidoreductase (EC 1.1.1.100), encoded by BE12_RS18540 or BE12_RS19390.
- 5-methyl-3-hydroxy-hexanoyl-ACP → 5-methyl-trans-hex-2-enoyl-ACP + H2O in the cytosol. 5-methyl-3-hydroxy-hexanoyl-ACP hydro-lyase (EC 4.2.1.59), no gene assigned.
- 5-methyl-trans-hex-2-enoyl-ACP + H+ + NADH → 5-methyl-hexanoyl-ACP + NAD+ in the cytosol. 5-methyl-trans-hex-2-enoyl-ACPNAD+ oxidoreductase (A-specific) (EC 1.3.1.9), encoded by BE12_RS16850.
- 5-methyl-hexanoyl-ACP + H+ + Malonyl-[acyl-carrier protein] → 7-methyl-3-oxo-octanoyl-ACP + acyl carrier protein + CO2 in the cytosol. 5-methyl-hexanoyl-ACPmalonyl-[acyl-carrier-protein] C-acyltransferase (decarboxylating) (EC 2.3.1.41), encoded by (BE12_RS18530 or BE12_RS19370) and BE12_RS18550.
- 7-methyl-3-oxo-octanoyl-ACP + H+ + NADPH ⇌ 7-methyl-3-hydroxy-octanoyl-ACP + NADP+ in the cytosol. 7-methyl-3-oxo-octanoyl-ACPNADP+ oxidoreductase (EC 1.1.1.100), encoded by BE12_RS18540 or BE12_RS19390.
- 7-methyl-3-hydroxy-octanoyl-ACP → 7-methyl-trans-oct-2-enoyl-ACP + H2O in the cytosol. 7-methyl-3-hydroxy-octanoyl-ACP hydro-lyase (EC 4.2.1.59), no gene assigned.
- 7-methyl-trans-oct-2-enoyl-ACP + H+ + NADH → 7-methyl-octanoyl-ACP + NAD+ in the cytosol. 7-methyl-trans-oct-2-enoyl-ACPNAD+ oxidoreductase (A-specific) (EC 1.3.1.9), encoded by BE12_RS16850.
- 7-methyl-octanoyl-ACP + H+ + Malonyl-[acyl-carrier protein] → 9-methyl-3-oxo-decanoyl-ACP + acyl carrier protein + CO2 in the cytosol. 7-methyl-octanoyl-ACPmalonyl-[acyl-carrier-protein] C-acyltransferase (decarboxylating) (EC 2.3.1.41), encoded by (BE12_RS18530 or BE12_RS19370) and BE12_RS18550.
- 9-methyl-3-oxo-decanoyl-ACP + H+ + NADPH ⇌ 9-methyl-3-hydroxy-decanoyl-ACP + NADP+ in the cytosol. 9-methyl-3-oxo-decanoyl-ACPNADP+ oxidoreductase (EC 1.1.1.100), encoded by BE12_RS19390 or BE12_RS18540.
- 9-methyl-3-hydroxy-decanoyl-ACP → 9-methyl-trans-dec-2-enoyl-ACP + H2O in the cytosol. 9-methyl-3-hydroxy-decanoyl-ACP hydro-lyase (EC 4.2.1.59), no gene assigned.
- 9-methyl-trans-dec-2-enoyl-ACP + H+ + NADH → 9-methyl-decanoyl-ACP + NAD+ in the cytosol. 9-methyl-trans-dec-2-enoyl-ACPNAD+ oxidoreductase (A-specific) (EC 1.3.1.9), encoded by BE12_RS16850.
- 9-methyl-decanoyl-ACP + H+ + Malonyl-[acyl-carrier protein] → 11-methyl-3-oxo-dodecanoyl-ACP + acyl carrier protein + CO2 in the cytosol. 9-methyl-decanoyl-ACPmalonyl-[acyl-carrier-protein] C-acyltransferase (decarboxylating) (EC 2.3.1.41), encoded by (BE12_RS19370 or BE12_RS18530) and BE12_RS18550.
- 11-methyl-3-oxo-dodecanoyl-ACP + H+ + NADPH ⇌ 11-methyl-3-hydroxy-dodecanoyl-ACP + NADP+ in the cytosol. 11-methyl-3-oxo-dodecanoyl-ACPNADP+ oxidoreductase (EC 1.1.1.100), encoded by BE12_RS18540 or BE12_RS19390.
- 11-methyl-3-hydroxy-dodecanoyl-ACP → 11-methyl-trans-dodec-2-enoyl-ACP + H2O in the cytosol. 11-methyl-3-hydroxy-dodecanoyl-ACP hydro-lyase (EC 4.2.1.59), no gene assigned.
- 11-methyl-trans-dodec-2-enoyl-ACP + H+ + NADH → 11-methyl-dodecanoyl-ACP + NAD+ in the cytosol. 11-methyl-trans-dodec-2-enoyl-ACPNAD+ oxidoreductase (A-specific) (EC 1.3.1.9), encoded by BE12_RS16850.
- 2-methylbutanoyl-ACP,2-methylbutyryl-ACP + H+ + Malonyl-[acyl-carrier protein] → 4-methyl-3-oxo-hexanoyl-ACP + acyl carrier protein + CO2 in the cytosol. 4-methyl-3-oxo-hexanoyl-ACPmalonyl-[acyl-carrier-protein] C-acyltransferase (decarboxylating) (EC 2.3.1.41), encoded by (BE12_RS19370 or BE12_RS18530) and BE12_RS18550.
- 4-methyl-3-oxo-hexanoyl-ACP + H+ + NADPH ⇌ 4-methyl-3-hydroxy-hexanoyl-ACP + NADP+ in the cytosol. 4-methyl-3-oxo-hexanoyl-ACPNADP+ oxidoreductase (EC 1.1.1.100), encoded by BE12_RS18540 or BE12_RS19390.
- 4-methyl-3-hydroxy-hexanoyl-ACP → 4-methyl-trans-hex-2-enoyl-ACP + H2O in the cytosol. 4-methyl-3-hydroxy-hexanoyl-ACP hydro-lyase (EC 4.2.1.59), no gene assigned.
- 4-methyl-trans-hex-2-enoyl-ACP + H+ + NADH → 4-methyl-hexanoyl-ACP + NAD+ in the cytosol. 4-methyl-trans-hex-2-enoyl-ACPNAD+ oxidoreductase (A-specific) (EC 1.3.1.9), encoded by BE12_RS16850.
- 4-methyl-hexanoyl-ACP + H+ + Malonyl-[acyl-carrier protein] → 6-methyl-3-oxo-octanoyl-ACP + acyl carrier protein + CO2 in the cytosol. 4-methyl-hexanoyl-ACPmalonyl-[acyl-carrier-protein] C-acyltransferase (decarboxylating) (EC 2.3.1.41), encoded by BE12_RS18550 and (BE12_RS18530 or BE12_RS19370).
- 6-methyl-3-oxo-octanoyl-ACP + H+ + NADPH ⇌ 6-methyl-3-hydroxy-octanoyl-ACP + NADP+ in the cytosol. 6-methyl-3-oxo-octanoyl-ACPNADP+ oxidoreductase (EC 1.1.1.100), encoded by BE12_RS18540 or BE12_RS19390.
- 6-methyl-3-hydroxy-octanoyl-ACP → 6-methyl-trans-oct-2-enoyl-ACP + H2O in the cytosol. 6-methyl-3-hydroxy-octanoyl-ACP hydro-lyase (EC 4.2.1.59), no gene assigned.
- 6-methyl-trans-oct-2-enoyl-ACP + H+ + NADH → 6-methyl-octanoyl-ACP + NAD+ in the cytosol. 6-methyl-trans-oct-2-enoyl-ACPNAD+ oxidoreductase (A-specific) (EC 1.3.1.9), encoded by BE12_RS16850.
- 6-methyl-octanoyl-ACP + H+ + Malonyl-[acyl-carrier protein] → 8-methyl-3-oxo-decanoyl-ACP + acyl carrier protein + CO2 in the cytosol. 6-methyl-octanoyl-ACPmalonyl-[acyl-carrier-protein] C-acyltransferase (decarboxylating) (EC 2.3.1.41), encoded by BE12_RS18550 and (BE12_RS19370 or BE12_RS18530).
- 8-methyl-3-oxo-decanoyl-ACP + H+ + NADPH ⇌ 8-methyl-3-hydroxy-decanoyl-ACP + NADP+ in the cytosol. 8-methyl-3-oxo-decanoyl-ACPNADP+ oxidoreductase (EC 1.1.1.100), encoded by BE12_RS18540 or BE12_RS19390.
- 8-methyl-3-hydroxy-decanoyl-ACP → 8-methyl-trans-dec-2-enoyl-ACP + H2O in the cytosol. 8-methyl-3-hydroxy-decanoyl-ACP hydro-lyase (EC 4.2.1.59), no gene assigned.
- 8-methyl-trans-dec-2-enoyl-ACP + H+ + NADH → 8-methyl-decanoyl-ACP + NAD+ in the cytosol. 8-methyl-trans-dec-2-enoyl-ACPNAD+ oxidoreductase (A-specific) (EC 1.3.1.9), encoded by BE12_RS16850.
- 8-methyl-decanoyl-ACP + H+ + Malonyl-[acyl-carrier protein] → 10-methyl-3-oxo-dodecanoyl-ACP + acyl carrier protein + CO2 in the cytosol. 8-methyl-decanoyl-ACPmalonyl-[acyl-carrier-protein] C-acyltransferase (decarboxylating) (EC 2.3.1.41), encoded by BE12_RS18550 and (BE12_RS18530 or BE12_RS19370).
- 10-methyl-3-oxo-dodecanoyl-ACP + H+ + NADPH ⇌ 10-methyl-3-hydroxy-dodecanoyl-ACP + NADP+ in the cytosol. 10-methyl-3-oxo-dodecanoyl-ACPNADP+ oxidoreductase (EC 1.1.1.100), encoded by BE12_RS18540 or BE12_RS19390.
- 10-methyl-3-hydroxy-dodecanoyl-ACP → 10-methyl-trans-dodec-2-enoyl-ACP + H2O in the cytosol. 10-methyl-3-hydroxy-dodecanoyl-ACP hydro-lyase (EC 4.2.1.59), no gene assigned.
- 10-methyl-trans-dodec-2-enoyl-ACP + H+ + NADH → 10-methyl-dodecanoyl-ACP + NAD+ in the cytosol. 10-methyl-trans-dodec-2-enoyl-ACPNAD+ oxidoreductase (A-specific) (EC 1.3.1.9), encoded by BE12_RS16850.
- 4-methyl-pentanoyl-ACP + H+ + Malonyl-[acyl-carrier protein] → 6-methyl-3-oxo-heptanoyl-ACP + acyl carrier protein + CO2 in the cytosol. 4-methyl-pentanoyl-ACPmalonyl-[acyl-carrier-protein] C-acyltransferase (decarboxylating) (EC 2.3.1.41), encoded by BE12_RS18550 and (BE12_RS18530 or BE12_RS19370).
- 6-methyl-3-oxo-heptanoyl-ACP + H+ + NADPH ⇌ 6-methyl-3-hydroxy-heptanoyl-ACP + NADP+ in the cytosol. 6-methyl-3-oxo-heptanoyl-ACPNADP+ oxidoreductase (EC 1.1.1.100), encoded by BE12_RS18540 or BE12_RS19390.
- Butyryl-ACP (n-C4:0ACP) + H+ + Malonyl-[acyl-carrier protein] → 3-Oxohexanoyl-[acyl-carrier protein] + acyl carrier protein + CO2 in the cytosol. 3-oxoacyl-[acyl-carrier-protein] synthase (n-C6:0) (EC 2.3.1.41), encoded by ((BE12_RS18530 or BE12_RS19370) and BE12_RS18550) or BE12_RS11005.
- 3-Oxohexanoyl-[acyl-carrier protein] + H+ + NADPH ⇌ (R)-3-Hydroxyhexanoyl-[acyl-carrier protein] + NADP+ in the cytosol. 3-oxoacyl-[acyl-carrier-protein] reductase (n-C6:0) (EC 1.1.1.100), encoded by BE12_RS19390 or BE12_RS18540.
- (R)-3-Hydroxyhexanoyl-[acyl-carrier protein] → H2O + trans-Hex-2-enoyl-[acyl-carrier protein] in the cytosol. 3-hydroxyacyl-[acyl-carrier-protein] dehydratase (n-C6:0) (EC 4.2.1.59), no gene assigned.
- H+ + NADH + trans-Hex-2-enoyl-[acyl-carrier protein] → Hexanoyl-ACP (n-C6:0ACP) + NAD+ in the cytosol. enoyl-[acyl-carrier-protein] reductase (NADH) (n-C6:0) (EC 1.3.1.9), encoded by BE12_RS16850.
- H+ + Hexanoyl-ACP (n-C6:0ACP) + Malonyl-[acyl-carrier protein] → 3-Oxooctanoyl-[acyl-carrier protein] + acyl carrier protein + CO2 in the cytosol. 3-oxoacyl-[acyl-carrier-protein] synthase (n-C8:0) (EC 2.3.1.41), encoded by ((BE12_RS19370 or BE12_RS18530) and BE12_RS18550) or BE12_RS11005.
- 3-Oxooctanoyl-[acyl-carrier protein] + H+ + NADPH ⇌ (R)-3-Hydroxyoctanoyl-[acyl-carrier protein] + NADP+ in the cytosol. 3-oxoacyl-[acyl-carrier-protein] reductase (n-C8:0) (EC 1.1.1.100), encoded by BE12_RS18540 or BE12_RS19390.
- (R)-3-Hydroxyoctanoyl-[acyl-carrier protein] → H2O + trans-Oct-2-enoyl-[acyl-carrier protein] in the cytosol. 3-hydroxyacyl-[acyl-carrier-protein] dehydratase (n-C8:0) (EC 4.2.1.59), no gene assigned.
- H+ + NADH + trans-Oct-2-enoyl-[acyl-carrier protein] → NAD+ + Octanoyl-ACP (n-C8:0ACP) in the cytosol. enoyl-[acyl-carrier-protein] reductase (NADH) (n-C8:0) (EC 1.3.1.9), encoded by BE12_RS16850.
- 6-methyl-heptanoyl-ACP + H+ + Malonyl-[acyl-carrier protein] → 8-methyl-3-oxo-nonanoyl-ACP + acyl carrier protein + CO2 in the cytosol. 6-methyl-heptanoyl-ACPmalonyl-[acyl-carrier-protein] C-acyltransferase (decarboxylating) (EC 2.3.1.41), encoded by (BE12_RS19370 or BE12_RS18530) and BE12_RS18550.
- 8-methyl-3-oxo-nonanoyl-ACP + H+ + NADPH ⇌ 8-methyl-3-hydroxy-nonanoyl-ACP + NADP+ in the cytosol. 8-methyl-3-oxo-nonanoyl-ACPNADP+ oxidoreductase (EC 1.1.1.100), encoded by BE12_RS19390 or BE12_RS18540.
- 8-methyl-nonanoyl-ACP + H+ + Malonyl-[acyl-carrier protein] → 10-methyl-3-oxo-undecanoyl-ACP + acyl carrier protein + CO2 in the cytosol. 8-methyl-nonanoyl-ACPmalonyl-[acyl-carrier-protein] C-acyltransferase (decarboxylating) (EC 2.3.1.41), encoded by BE12_RS18550 and (BE12_RS18530 or BE12_RS19370).
- 10-methyl-3-oxo-undecanoyl-ACP + H+ + NADPH ⇌ 10-methyl-3-hydroxy-undecanoyl-ACP + NADP+ in the cytosol. 10-methyl-3-oxo-undecanoyl-ACPNADP+ oxidoreductase (EC 1.1.1.100), encoded by BE12_RS19390 or BE12_RS18540.
- Acetyl-ACP + H+ + Malonyl-[acyl-carrier protein] → acyl carrier protein + Acetoacetyl-ACP + CO2 in the cytosol. beta-ketoacyl-ACP synthase (EC 2.3.1.41), encoded by ((BE12_RS18530 or BE12_RS19370) and BE12_RS18550) or BE12_RS11005.
- Acetoacetyl-ACP + H+ + NADPH ⇌ (3R)-3-Hydroxyacyl-[acyl-carrier protein] + NADP+ in the cytosol. 3-oxoacyl-[acyl-carrier-protein] reductase (n-C4:0) (EC 1.1.1.100), encoded by BE12_RS19390 or BE12_RS18540.
- (3R)-3-Hydroxyacyl-[acyl-carrier protein] → But-2-enoyl-[acyl-carrier protein] + H2O in the cytosol. 3-hydroxyacyl-[acyl-carrier-protein] dehydratase (n-C4:0) (EC 4.2.1.59), no gene assigned.
- But-2-enoyl-[acyl-carrier protein] + H+ + NADH → Butyryl-ACP (n-C4:0ACP) + NAD+ in the cytosol. enoyl-[acyl-carrier-protein] reductase (NADH) (n-C4:0) (EC 1.3.1.9), encoded by BE12_RS16850.
- 12-methyl-trans-tridec-2-enoyl-ACP + H+ + NADH → 12-methyl-tridecanoyl-ACP + NAD+ in the cytosol. 12-methyl-trans-tridec-2-enoyl-ACPNAD+ oxidoreductase (A-specific) (EC 1.3.1.9), encoded by BE12_RS16850.
- 14-methyl-trans-pentadec-2-enoyl-ACP + H+ + NADH → 14-methyl-pentadecanoyl-ACP + NAD+ in the cytosol. 14-methyl-trans-pentadec-2-enoyl-ACPNAD+ oxidoreductase (A-specific) (EC 1.3.1.9), encoded by BE12_RS16850.
- 4-methyl-trans-pent-2-enoyl-ACP + H+ + NADH → 4-methyl-pentanoyl-ACP + NAD+ in the cytosol. 4-methyl-trans-pent-2-enoyl-ACPNAD+ oxidoreductase (A-specific) (EC 1.3.1.9), encoded by BE12_RS16850.
- 6-methyl-trans-hept-2-enoyl-ACP + H+ + NADH → 6-methyl-heptanoyl-ACP + NAD+ in the cytosol. 6-methyl-trans-hept-2-enoyl-ACPNAD+ oxidoreductase (A-specific) (EC 1.3.1.9), encoded by BE12_RS16850.
- 8-methyl-trans-non-2-enoyl-ACP + H+ + NADH → 8-methyl-nonanoyl-ACP + NAD+ in the cytosol. 8-methyl-trans-non-2-enoyl-ACPNAD+ oxidoreductase (A-specific) (EC 1.3.1.9), encoded by BE12_RS16850.
- 2-Methylprop-2-enoyl-CoA + H2O → (S)-3-Hydroxyisobutyryl-CoA in the cytosol. 3-hydroxyacyl-CoA dehydratase (3-hydroxyisobutyryl-CoA) (EC 4.2.1.17), encoded by BE12_RS02955 or BE12_RS10920.
- 2-methylcrotonoyl-CoA(4-) + H2O ⇌ (2S,3S)-3-hydroxy-2-methylbutanoyl-CoA(4-) in the cytosol. 2-Methylprop-2-enoyl-CoA (2-Methylbut-2-enoyl-CoA) (EC 4.2.1.17), encoded by BE12_RS10920 or BE12_RS02955.
- (2S,3S)-3-hydroxy-2-methylbutanoyl-CoA(4-) + NAD+ ⇌ 2-methylacetoacetyl-CoA(4-) + H+ + NADH in the cytosol. 3-hydroxyacyl-CoA dehydrogenase (2-Methylacetoacetyl-CoA) (EC 1.1.1.35), encoded by ((BE12_RS10920 or BE12_RS02955) and unknown gene) or (BE12_RS10920 or BE12_RS02955).
- ATP + CoA + tetradecanoate (n-C14:0) → AMP + Diphosphate + Tetradecanoyl-CoA (n-C14:0CoA) in the cytosol. Fatty-Acid- Coenzyme A Ligase (Tetradecanoate) (EC 6.2.1.3), encoded by WP_000954308.1 or BE12_RS14425.
- ATP + CoA + Hexadecanoate (n-C16:0) → AMP + Palmitoyl-CoA (n-C16:0CoA) + Diphosphate in the cytosol. C160 Fatty Acid Activation (EC 6.2.1.3), encoded by WP_000954308.1 or BE12_RS14425.
- ATP + CoA + Hexadecenoate (n-C16:1) ⇌ AMP + Hexadecenoyl-CoA (n-C16:1CoA) + Diphosphate in the cytosol. Fatty-Acid- Coenzyme A Ligase (Hexadecenoate), encoded by BE12_RS14425 or WP_000954308.1.
- ATP + CoA + octadecanoate (n-C18:0) → AMP + Diphosphate + Stearoyl-CoA (n-C18:0CoA) in the cytosol. C180 Fatty Acid Activation (EC 6.2.1.3), encoded by BE12_RS14425 or WP_000954308.1.
- ATP + CoA + octadecenoate (n-C18:1) → AMP + Octadecenoyl-CoA (n-C18:1CoA) + Diphosphate in the cytosol. C181 Fatty Acid Activation (EC 6.2.1.3), encoded by WP_000954308.1 or BE12_RS14425.
- ATP + CoA + Fatty acid (Anteiso-C15:0) ⇌ fa4coa,Anteiso-C15:0 CoA Anteisopentadecanoyl-CoA + AMP + Diphosphate in the cytosol. fatty-acid--CoA ligase (ANTEISO15) (EC 6.2.1.3), encoded by BE12_RS14425 or WP_000954308.1.
- ATP + CoA + Fatty acid (Anteiso-C17:0) ⇌ fa12coa,Anteiso-C17:0 CoA Anteisoheptadecanoyl-CoA + AMP + Diphosphate in the cytosol. fatty-acid--CoA ligase (ANTEISO17) (EC 6.2.1.3), encoded by BE12_RS14425 or WP_000954308.1.
- ATP + CoA + Fatty acid (Iso-C14:0) ⇌ AMP + fa1coa,Iso-C14:0 CoA Isotetradecanoyl-CoA + Diphosphate in the cytosol. fatty-acid--CoA ligase (ISO14) (EC 6.2.1.3), encoded by BE12_RS14425 or WP_000954308.1.
- ATP + CoA + Fatty acid (Iso-C15:0) ⇌ AMP + fa3coa,Iso-C15:0 CoA Isopentadecanoyl-CoA + Diphosphate in the cytosol. fatty-acid--CoA ligase (ISO15) (EC 6.2.1.3), encoded by BE12_RS14425 or WP_000954308.1.
- ATP + CoA + Fatty acid (iso-C16:0) ⇌ AMP + fa6coa,Iso-C16:0 CoA Isohexadecanoyl-CoA + Diphosphate in the cytosol. fatty-acid--CoA ligase (ISO16) (EC 6.2.1.3), encoded by BE12_RS14425 or WP_000954308.1.
- ATP + CoA + Fatty acid (Iso-C17:0) ⇌ AMP + fa11coa, Iso-C17:0 CoA Isoheptadecanoyl-CoA + Diphosphate in the cytosol. fatty-acid--CoA ligase (ISO17) (EC 6.2.1.3), encoded by WP_000954308.1 or BE12_RS14425.
- Acetoacetyl-CoA + H+ + NADH ⇌ (S)-3-hydroxybutanoyl-CoA(4-) + NAD+ in the cytosol. 3-hydroxyacyl-CoA dehydrogenase (acetoacetyl-CoA) (EC 1.1.1.35), encoded by (unknown gene and (BE12_RS10920 or BE12_RS02955)) or (BE12_RS10920 or BE12_RS02955).
- (S)-3-hydroxybutanoyl-CoA(4-) ⇌ crotonoyl-CoA(4-) + H2O in the cytosol. 3-hydroxyacyl-CoA dehydratase (3-hydroxybutanoyl-CoA) (EC 4.2.1.17), encoded by BE12_RS10920 or BE12_RS02955.
- 3-Oxohexanoyl-CoA + H+ + NADH ⇌ (S)-3-Hydroxyhexanoyl-CoA + NAD+ in the cytosol. 3-hydroxyacyl-CoA dehydrogenase (3-oxohexanoyl-CoA) (EC 1.1.1.35), encoded by (unknown gene and (BE12_RS02955 or BE12_RS10920)) or (BE12_RS10920 or BE12_RS02955).
- 3-Oxooctanoyl-CoA + H+ + NADH ⇌ (S)-3-Hydroxyoctanoyl-CoA + NAD+ in the cytosol. 3-hydroxyacyl-CoA dehydrogenase (3-oxooctanoyl-CoA) (EC 1.1.1.35), encoded by ((BE12_RS10920 or BE12_RS02955) and unknown gene) or (BE12_RS10920 or BE12_RS02955).
- (S)-3-Hydroxyoctanoyl-CoA ⇌ H2O + trans-Oct-2-enoyl-CoA in the cytosol. 3-hydroxyacyl-CoA dehydratase (3-hydroxyoctanoyl-CoA) (EC 4.2.1.17), encoded by BE12_RS10920 or BE12_RS02955.
- 3-Oxodecanoyl-CoA + H+ + NADH ⇌ (S)-3-Hydroxydecanoyl-CoA + NAD+ in the cytosol. 3-hydroxyacyl-CoA dehydrogenase (3-oxodecanoyl-CoA) (EC 1.1.1.35), encoded by (unknown gene and (BE12_RS10920 or BE12_RS02955)) or (BE12_RS02955 or BE12_RS10920).
- (S)-3-Hydroxydecanoyl-CoA ⇌ trans-Dec-2-enoyl-CoA + H2O in the cytosol. 3-hydroxyacyl-CoA dehydratase (3-hydroxydecanoyl-CoA) (EC 4.2.1.17), encoded by BE12_RS02955 or BE12_RS10920.
- 3-Oxododecanoyl-CoA + H+ + NADH ⇌ (S)-3-Hydroxydodecanoyl-CoA + NAD+ in the cytosol. 3-hydroxyacyl-CoA dehydrogenase (3-oxododecanoyl-CoA) (EC 1.1.1.35), encoded by ((BE12_RS02955 or BE12_RS10920) and unknown gene) or (BE12_RS02955 or BE12_RS10920).
- (S)-3-Hydroxydodecanoyl-CoA ⇌ trans-Dodec-2-enoyl-CoA + H2O in the cytosol. 3-hydroxyacyl-CoA dehydratase (3-hydroxydodecanoyl-CoA) (EC 4.2.1.17), encoded by BE12_RS10920 or BE12_RS02955.
- 3-Oxotetradecanoyl-CoA + H+ + NADH ⇌ (S)-3-Hydroxytetradecanoyl-CoA + NAD+ in the cytosol. 3-hydroxyacyl-CoA dehydrogenase (3-oxotetradecanoyl-CoA) (EC 1.1.1.35), encoded by ((BE12_RS02955 or BE12_RS10920) and unknown gene) or (BE12_RS02955 or BE12_RS10920).
- (S)-3-Hydroxytetradecanoyl-CoA ⇌ H2O + trans-Tetradec-2-enoyl-CoA in the cytosol. 3-hydroxyacyl-CoA dehydratase (3-hydroxytetradecanoyl-CoA) (EC 4.2.1.17), encoded by BE12_RS02955 or BE12_RS10920.
- 3-oxopalmitoyl-CoA(4-) + H+ + NADH ⇌ (S)-3-Hydroxyhexadecanoyl-CoA + NAD+ in the cytosol. 3-hydroxyacyl-CoA dehydrogenase (3-oxohexadecanoyl-CoA) (EC 1.1.1.35), encoded by (unknown gene and (BE12_RS02955 or BE12_RS10920)) or (BE12_RS10920 or BE12_RS02955).
- (S)-3-Hydroxyhexadecanoyl-CoA ⇌ H2O + trans-Hexadec-2-enoyl-CoA in the cytosol. 3-hydroxyacyl-CoA dehydratase (3-hydroxyhexadecanoyl-CoA) (EC 4.2.1.17), encoded by BE12_RS10920 or BE12_RS02955.
- (3S)-3-Hydroxyadipyl-CoA + NAD+ → H+ + NADH + 3-Oxoadipyl-CoA in the cytosol. 3-hydroxyadipyl-CoA dehydrogenase (NADH) (EC 1.1.1.35), encoded by ((BE12_RS02955 or BE12_RS10920) and unknown gene) or (BE12_RS10920 or BE12_RS02955).
- docosanoylcoa + H2O ⇌ CoA + Behenic acid + H+ in the cytosol. Palmitoyl Coenzyme A Hydrolase, encoded by BE12_RS11800 or BE12_RS23245.
- H2O + tetracosanoyl-CoA (n-C24:0CoA) ⇌ CoA + H+ + lignocerate in the cytosol. Palmitoyl Coenzyme A Hydrolase (EC 3.1.2.2), encoded by BE12_RS11800 or BE12_RS23245.
- H2O + nervonyl coenzyme A ⇌ CoA + H+ + nervonate in the cytosol. RE3237, encoded by BE12_RS23245 or BE12_RS11800.
- 11-cis-eicosenoyl-CoA + H2O ⇌ Eicosenoic acid + CoA + H+ in the cytosol. RE3238, encoded by BE12_RS23245 or BE12_RS11800.
- cis-13-docosenoyl-CoA + H2O ⇌ CoA + docosenoic acid (C22:1) + H+ in the cytosol. RE3239, encoded by BE12_RS11800 or BE12_RS23245.

Genes: BE12_RS19390, BE12_RS18540, BE12_RS18550, BE12_RS18530, BE12_RS19370, BE12_RS11005, BE12_RS16850, BE12_RS10920, BE12_RS02955, WP_000954308.1, BE12_RS14425, BE12_RS11800, BE12_RS23245